One subsystem of TBepimetabat4163Balanced (celawson87/reverseEcology), a genome-scale metabolic model of an organism or community that the file does not name: 3 reactions and 3 genes.

1. 2-Dehydro-3-deoxy-D-arabino-heptonate 7-phosphate phosphate-lyase, EC 4.2.3.4, 4.6.1.3
   DAHP -> H+ + Phosphate + 5-Dehydroquinate  (cytoplasm)
   Genes: kb|g.236066.CDS.20

2. Phosphoenolpyruvate:3-phosphoshikimate, EC 2.5.1.19
   Phosphoenolpyruvate + 3-phosphoshikimate <-> H+ + Phosphate + 5-O--1-Carboxyvinyl-3-phosphoshikimate  (cytoplasm)
   Genes: kb|g.236066.CDS.307

3. Shikimate:NADP+ 5-oxidoreductase, EC 1.1.1.25, 1.1.1.282
   NADP + Shikimate <-> H+ + NADPH + 3-Dehydroshikimate  (cytoplasm)
   Genes: kb|g.236066.CDS.1076

Subsystem: Common Pathway For Synthesis of Aromatic Compounds (DAHP synthase to chorismate)|Chorismate Synthesis